purine ribonucleosides degradation in Thalassiosira pseudonana
Subsystem of phaeogem Thalassiosira pseudonana, a genome-scale metabolic model of Thalassiosira pseudonana. It holds 6 reactions and 10 genes.

reaction | equation | compartment | EC | gene rule | PMID
adenosine deaminase | adenosine + H2O + H+ -> inosine + ammonium | cytosol | - | (THAPSDRAFT_268551) or (THAPSDRAFT_23048) or (THAPSDRAFT_269763) or (THAPSDRAFT_34714) or (THAPSDRAFT_21439) or (THAPS_23371) or (THAPS_42740) or (THAPS_23371 and THAPSDRAFT_37724) or (THAPSDRAFT_37724) | -
probable purine-nucleoside phosphorylase | inosine + phosphate <-> hypoxanthine + α-D-ribose-1-phosphate | cytosol | - | THAPSDRAFT_29547 | -
probable purine-nucleoside phosphorylase | adenosine + phosphate <-> adenine + α-D-ribose-1-phosphate | cytosol | - | THAPSDRAFT_29547 | -
D-Ribose 1,5-phosphomutase | α-D-ribose-1-phosphate <-> D-ribose 5-phosphate | cytosol | - | THAPS_263111 | -
guanosine:orthophosphate ribosyltransferase | guanosine + phosphate <-> guanine + α-D-ribose-1-phosphate | cytosol | - | THAPSDRAFT_29547 | -
probable purine-nucleoside phosphorylase | xanthosine + phosphate <-> xanthine + α-D-ribose-1-phosphate | cytosol | - | THAPSDRAFT_29547 | -